De Novo Triacylglycerol Biosynthesis TG(10:0/19:0/a-13:0) (SMP0108677, PW109719)

Organism: Bos taurus
Category: Metabolite Pathway / Metabolic
Propagated by homology from SMP0031837

Summary:
A triglyceride (TG, triacylglycerol, TAG, or triacylglyceride) is an ester derived from glycerol and three fatty acids. Triglycerides are the main constituents of body fat in humans and other animals, as well as vegetable fat. They are also present in the blood to enable the bidirectional transference of adipose fat and blood glucose from the liver, and are a major component of human skin oils (Wikipedia). De novo biosynthesis of triglycerides is also known as the phosphatidic acid pathway, and it is mainly associated with the liver and adipose tissue. All membrane-localized enzymes are coloured dark green in the image. First, dihydroxyacetone phosphate (or glycerone phosphate) from glycolysis is used by the cytosolic enzyme glycerol-3-phosphate dehydrogenase [NAD(+)] to synthesize sn-glycerol 3-phosphate. Second, the mitochondrial outer membrane enzyme glycerol-3-phosphate acyltransferase esterifies an acyl-group to the sn-1 position of sn-glycerol 3-phosphate to form 1-acyl-sn-glycerol 3-phosphate (lysophosphatidic acid or LPA). The next three steps are localized to the endoplasmic reticulum membrane. The enzyme 1-acyl-sn-glycerol-3-phosphate acyltransferase converts LPA into phosphatidic acid (1,2-diacyl-sn-glycerol 3-phosphate) by esterifying an acyl-group to the sn-2 position of the glycerol backbone. Next, magnesium-dependent phosphatidate phosphatase catalyzes the conversion of phosphatidic acid into diacylglycerol. Last, the enzyme diacylglycerol O-acyltransferase synthesizes triacylglycerol from diacylglycerol and a fatty acyl-CoA.

Steps:
1. NADH + Dihydroxyacetone phosphate + Hydrogen Ion => NAD + Glycerol 3-phosphate; catalyst: Glycerol-3-phosphate dehydrogenase [NAD(+)], cytoplasmic (GPD1)
2. Decanoyl-CoA + Glycerol 3-phosphate => Coenzyme A + LPA(10:0/0:0); catalyst: Dihydroxyacetone phosphate acyltransferase (GNPAT)
3. Transport: LPA(10:0/0:0) [Mitochondrial Outer Membrane] => LPA(10:0/0:0) [Endoplasmic Reticulum Membrane]
4. Nonadecanoyl-CoA + LPA(10:0/0:0) => Coenzyme A + PA(10:0/19:0); catalyst: 1-acyl-sn-glycerol-3-phosphate acyltransferase alpha (AGPAT1)
5. Water + PA(10:0/19:0) => Phosphate + DG(10:0/19:0/0:0); catalyst: Lipin 1 (LPIN1)
6. Anteisotridecanoyl-CoA + DG(10:0/19:0/0:0) => Coenzyme A + TG(10:0/19:0/a-13:0); catalyst: Diacylglycerol O-acyltransferase 1 (DGAT1)

Linked pathways:
Glycolysis via Dihydroxyacetone phosphate

Proteins:
Glycerol-3-phosphate dehydrogenase [NAD(+)], cytoplasmic (GPD1, Q5EA88); Dihydroxyacetone phosphate acyltransferase (GNPAT, A4IF87); Lipin 1 (LPIN1, E1BPE8); Diacylglycerol O-acyltransferase 1 (DGAT1, Q8MK44); 1-acyl-sn-glycerol-3-phosphate acyltransferase alpha (AGPAT1, Q95JH2)

Metabolites:
Anteisotridecanoyl-CoA; Coenzyme A; DG(10:0/19:0/0:0); Decanoyl-CoA; Dihydroxyacetone phosphate; Glycerol 3-phosphate; Hydrogen Ion; LPA(10:0/0:0); NAD; NADH; Nonadecanoyl-CoA; PA(10:0/19:0); Phosphate; TG(10:0/19:0/a-13:0); Water

References:
PMID 8944226, PMID 16305752, PMID 11860120, PMID 19393038, PMID 11827942, PMID 12077321